Cardiolipin Biosynthesis CL(i-14:0/i-15:0/i-16:0/17:0) (PW450278)

Organism: Homo sapiens
Category: Metabolic

Summary
Cardiolipin (CL) is an important component of the inner mitochondrial membrane where it constitutes about 20% of the total lipid composition. It is essential for the optimal function of numerous enzymes that are involved in mitochondrial energy metabolism (Wikipedia). Cardiolipin biosynthesis occurs mainly in the mitochondria, but there also exists an alternative synthesis route for CDP-diacylglycerol that takes place in the endoplasmic reticulum. This second route may supplement this pathway. All membrane-localized enzymes are coloured dark green in the image. First, dihydroxyacetone phosphate (or glycerone phosphate) from glycolysis is used by the cytosolic enzyme glycerol-3-phosphate dehydrogenase [NAD(+)] to synthesize sn-glycerol 3-phosphate. Second, the mitochondrial outer membrane enzyme glycerol-3-phosphate acyltransferase esterifies an acyl-group to the sn-1 position of sn-glycerol 3-phosphate to form 1-acyl-sn-glycerol 3-phosphate (lysophosphatidic acid or LPA). Third, the enzyme 1-acyl-sn-glycerol-3-phosphate acyltransferase converts LPA into phosphatidic acid (PA or 1,2-diacyl-sn-glycerol 3-phosphate) by esterifying an acyl-group to the sn-2 position of the glycerol backbone. PA is then transferred to the inner mitochondrial membrane to continue cardiolipin synthesis. Fourth, magnesium-dependent phosphatidate cytidylyltransferase catalyzes the conversion of PA into CDP-diacylglycerol. Fifth, CDP-diacylglycerol--glycerol-3-phosphate 3-phosphatidyltransferase synthesizes phosphatidylglycerophosphate (PGP). Sixth, phosphatidylglycerophosphatase and protein-tyrosine phosphatase dephosphorylates PGP to form phosphatidylglycerol (PG). Last, cardiolipin synthase catalyzes the synthesis of cardiolipin by transferring a phosphatidyl group from a second CDP-diacylglycerol to PG. It requires a divalent metal cation cofactor.

Reactions among these elements
1. Dihydroxyacetone phosphate + NADH => Glycerol 3-phosphate + NAD; enzyme: Glycerol-3-phosphate dehydrogenase [NAD(+)], cytoplasmic (GPD1)
2. Isotetradecanoyl-CoA + Glycerol 3-phosphate => Coenzyme A + LysoPA(i-14:0/0:0); enzyme: Glycerol-3-phosphate acyltransferase (GPAM)
3. LysoPA(i-14:0/0:0) + Isopentadecanoyl-CoA => PA(i-14:0/i-15:0) + Coenzyme A; enzyme: 1-Acyl-sn-glycerol-3-phosphate acyltransferase epsilon (AGPAT5)
4. Cytidine triphosphate + PA(i-14:0/i-15:0) => Pyrophosphate + CDP-DG(i-14:0/i-15:0); enzyme: Phosphatidate cytidylyltransferase 2 (CDS2)
5. CDP-DG(i-14:0/i-15:0) + Glycerol 3-phosphate => PGP(i-14:0/i-15:0) + Cytidine monophosphate; enzyme: CDP-diacylglycerol--glycerol-3-phosphate 3-phosphatidyltransferase, mitochondrial (PGS1)

Proteins
Glycerol-3-phosphate dehydrogenase [NAD(+)], cytoplasmic (GPD1, P21695); 1-Acyl-sn-glycerol-3-phosphate acyltransferase epsilon (AGPAT5, Q9NUQ2); Phosphatidate cytidylyltransferase 2 (CDS2, O95674); CDP-diacylglycerol--glycerol-3-phosphate 3-phosphatidyltransferase, mitochondrial (PGS1, Q32NB8); Phosphatidylglycerophosphatase and protein-tyrosine phosphatase 1 (PTPMT1, Q8WUK0); Cardiolipin synthase (CRLS1, Q9UJA2); Glycerol-3-phosphate acyltransferase

Genes in the diagram
GPAM

Metabolites
CDP-DG(i-14:0/i-15:0); Coenzyme A; Cytidine monophosphate; Cytidine triphosphate; Dihydroxyacetone phosphate; Glycerol 3-phosphate; Hydrogen Ion; Isopentadecanoyl-CoA; Isotetradecanoyl-CoA; LysoPA(i-14:0/0:0); NAD; NADH; PA(i-14:0/i-15:0); PG(16:0/16:0); PGP(i-14:0/i-15:0); Phosphate; Pyrophosphate; Water

References
PMID 16678169, PMID 21173190, PMID 22409430, PMID 18238778, PMID 16460752